Cardiolipin Biosynthesis CL(16:0/18:1(9Z)/18:2(9Z,12Z)/20:4(8Z,11Z,14Z,17Z)) (SMP0083660, PW084678)

Organism: Caenorhabditis elegans
Category: Metabolite Pathway / Metabolic

Summary:
Cardiolipin (CL) is an important component of the inner mitochondrial membrane where it constitutes about 20% of the total lipid composition. It is essential for the optimal function of numerous enzymes that are involved in mitochondrial energy metabolism (Wikipedia). Cardiolipin biosynthesis occurs mainly in the mitochondria, but there also exists an alternative synthesis route for CDP-diacylglycerol that takes place in the endoplasmic reticulum. This second route may supplement this pathway. All membrane-localized enzymes are coloured dark green in the image. First, dihydroxyacetone phosphate (or glycerone phosphate) from glycolysis is used by the cytosolic enzyme glycerol-3-phosphate dehydrogenase [NAD(+)] to synthesize sn-glycerol 3-phosphate. Second, the mitochondrial outer membrane enzyme glycerol-3-phosphate acyltransferase esterifies an acyl-group to the sn-1 position of sn-glycerol 3-phosphate to form 1-acyl-sn-glycerol 3-phosphate (lysophosphatidic acid or LPA). Third, the enzyme 1-acyl-sn-glycerol-3-phosphate acyltransferase converts LPA into phosphatidic acid (PA or 1,2-diacyl-sn-glycerol 3-phosphate) by esterifying an acyl-group to the sn-2 position of the glycerol backbone. PA is then transferred to the inner mitochondrial membrane to continue cardiolipin synthesis. Fourth, magnesium-dependent phosphatidate cytidylyltransferase catalyzes the conversion of PA into CDP-diacylglycerol. Fifth, CDP-diacylglycerol--glycerol-3-phosphate 3-phosphatidyltransferase synthesizes phosphatidylglycerophosphate (PGP). Sixth, phosphatidylglycerophosphatase and protein-tyrosine phosphatase dephosphorylates PGP to form phosphatidylglycerol (PG). Last, cardiolipin synthase catalyzes the synthesis of cardiolipin by transferring a phosphatidyl group from a second CDP-diacylglycerol to PG.

Steps:
1. NADH + Dihydroxyacetone phosphate + Hydrogen Ion => NAD + Glycerol 3-phosphate; enzyme: Glycerol-3-phosphate dehydrogenase [NAD(+)], cytoplasmic (gpdh-2)
2. Palmityl-CoA + Glycerol 3-phosphate => Coenzyme A + LPA(16:0/0:0); enzyme: Probable glycerol-3-phosphate acyltransferase, mitochondrial (acl-6)
3. Oleoyl-CoA + LPA(16:0/0:0) => Coenzyme A + PA(16:0/18:1(9Z)); enzyme: Putative 1-acyl-sn-glycerol-3-phosphate acyltransferase acl-1 (acl-1)
4. Transport: PA(16:0/18:1(9Z)) [Mitochondrial Outer Membrane] => PA(16:0/18:1(9Z)) [Mitochondrial Inner Membrane]
5. PA(16:0/18:1(9Z)) + Cytidine triphosphate => CDP-DG(16:0/18:1(9Z)) + Pyrophosphate; enzyme: Phosphatidate cytidylyltransferase (cdgs-1); EC 2.7.7.41
6. CDP-DG(16:0/18:1(9Z)) + Glycerol 3-phosphate => Cytidine monophosphate + PGP(16:0/18:1(9Z)); enzyme: CDP-diacylglycerol--glycerol-3-phosphate 3-phosphatidyltransferase (pgs-1); EC 2.7.8.5
7. Water + PGP(16:0/18:1(9Z)) => PG(16:0/18:1(9Z)) + Phosphate; enzyme: Uncharacterized protein (F13D11.3)
8. CDP-DG(18:2(9Z,12Z)/20:4(8Z,11Z,14Z,17Z)) + PG(16:0/18:1(9Z)) => Cytidine monophosphate + CL(16:0/18:1(9Z)/18:2(9Z,12Z)/20:4(8Z,11Z,14Z,17Z)); enzyme: Probable cardiolipin synthase (CMP-forming) (crls-1)

Linked pathways:
Glycolysis via Dihydroxyacetone phosphate

Proteins:
Probable glycerol-3-phosphate dehydrogenase 2 (gpdh-2, P34517); Probable cardiolipin synthase (CMP-forming) (crls-1, O01916); Uncharacterized protein (F13D11.3, Q19388); CDP-diacylglycerol--glycerol-3-phosphate 3-phosphatidyltransferase (pgs-1, Q9BL79); Phosphatidate cytidylyltransferase (cdgs-1, P53439); Putative 1-acyl-sn-glycerol-3-phosphate acyltransferase acl-1 (acl-1, Q93841); Probable glycerol-3-phosphate acyltransferase, mitochondrial (acl-6, Q22949)

Metabolites:
CDP-DG(16:0/18:1(9Z)); CDP-DG(18:2(9Z,12Z)/20:4(8Z,11Z,14Z,17Z)); CL(16:0/18:1(9Z)/18:2(9Z,12Z)/20:4(8Z,11Z,14Z,17Z)); Coenzyme A; Cytidine monophosphate; Cytidine triphosphate; Dihydroxyacetone phosphate; Glycerol 3-phosphate; Hydrogen Ion; LPA(16:0/0:0); NAD; NADH; Oleoyl-CoA; PA(16:0/18:1(9Z)); PG(16:0/18:1(9Z)); PGP(16:0/18:1(9Z)); Palmityl-CoA; Phosphate; Pyrophosphate; Water

References:
PMID 22409430, PMID 28978773, PMID 26121959, PMID 7906398, PMID 9851916, PMID 24449268